Results_151006_Aerobic_0.25_iMM904_NADcorrected_1127_FTHFLm_g_m_n_c (tlawrence3/Tasmanian-Devil): Transport, Mitochondrial
Organism: Saccharomyces cerevisiae S288C
73 reactions and 11 genes.
The model file names no subsystems; reactions are grouped by the subsystem or pathway that their identifiers have in BiGG, VMH, KEGG or MetaCyc, so a group may be only a fragment of its pathway.

1. 2 Dehydro 3 deoxy D arabino heptonate7 phohsphate mitochondrial transport via diffusion
   2 Dehydro 3 deoxy D arabino heptonate 7 phosphate [cytosol] <-> 2 Dehydro 3 deoxy D arabino heptonate 7 phosphate [mitochondrion]

2. 2 Dehydropantoate mitochondrial transport
   2_Dehydropantoate [cytosol] <-> 2_Dehydropantoate [mitochondrion]

3. 2 Methylbutanal transport  mitochondrial
   2_methylbutyraldehyde [cytosol] <-> 2_methylbutyraldehyde [mitochondrion]

4. 2 methyl 1 butanol transport  mitochondrial
   2 methyl 1 butanol [cytosol] <-> 2 methyl 1 butanol [mitochondrion]

5. 2 methylpropanal transport  mitochondrial
   2_methylpropanal [cytosol] <-> 2_methylpropanal [mitochondrion]

6. 2obut transporter  mitochondrial
   2_Oxobutanoate [cytosol] <-> 2_Oxobutanoate [mitochondrion]

7. 2 oxoadipate transport out of mitochondria via diffusion
   2_Oxoadipate [mitochondrion] -> 2_Oxoadipate [cytosol]

8. 2 phenylethanol reversible transport  mitochondrial
   2_phenylethanol [mitochondrion] <-> 2_phenylethanol [cytosol]

9. 3  4 hydroxyphenyl pyruvate mitochondrial transport via proton symport
   3 4 Hydroxyphenyl pyruvate [cytosol] <-> 3 4 Hydroxyphenyl pyruvate [mitochondrion]

10. 2 Isopropylmalate transport  diffusion  mitochondrial
   3 Carboxy 3 hydroxy 4 methylpentanoate [cytosol] <-> 3 Carboxy 3 hydroxy 4 methylpentanoate [mitochondrion]

11. 3 Hexaprenyl 4 5 dihydroxybenzoate transport  mitochondrial
   3 Hexaprenyl 4 5 dihydroxybenzoate [cytosol] <-> 3 Hexaprenyl 4 5 dihydroxybenzoate [mitochondrion]

12. 3 methylbutanal transport  mitochondrial
   3_Methylbutanal [cytosol] <-> 3_Methylbutanal [mitochondrion]

13. 3 methyl 2 oxobutanoate transport  diffusion  mitochondrial
   3 Methyl 2 oxobutanoate [cytosol] <-> 3 Methyl 2 oxobutanoate [mitochondrion]

14. 3 Methyl 2 oxopentanoate transport  diffusion  mitochondrial
   S 3 Methyl 2 oxopentanoate [cytosol] <-> S 3 Methyl 2 oxopentanoate [mitochondrion]

15. 3 Octaprenyl 4 hydroxybenzoate mitochondrial transport
   3 Hexaprenyl 4 hydroxybenzoate [cytosol] <-> 3 Hexaprenyl 4 hydroxybenzoate [mitochondrion]

16. 4 Aminobenzoate mitochondrial transport via diffusion
   4_Aminobenzoate [cytosol] <-> 4_Aminobenzoate [mitochondrion]

17. 4 Hydroxybenzoate mitochondrial transport
   4_Hydroxybenzoate [cytosol] <-> 4_Hydroxybenzoate [mitochondrion]

18. Acetaldehyde mitochondrial diffusion
   Acetaldehyde [mitochondrion] <-> Acetaldehyde [cytosol]

19. O acetylcarnintine transport into mitochondria via diffusion
   O_Acetylcarnitine [cytosol] -> O_Acetylcarnitine [mitochondrion]

20. Acetate transport  mitochondrial
   Acetate [cytosol] <-> Acetate [mitochondrion]

21. S adenosyl L homocysteine reversible transport  mitochondrial
   S Adenosyl L homocysteine [cytosol] <-> S Adenosyl L homocysteine [mitochondrion]

22. Alanine transport from mitochondia to cytoplasm
   L_Alanine [mitochondrion] -> L_Alanine [cytosol]

23. S Adenosyl L methionine reversible transport  mitochondrial
   S Adenosyl L methionine [cytosol] <-> S Adenosyl L methionine [mitochondrion]
   Genes: PET8

24. Citrate transport  mitochondrial
   Citrate [cytosol] + Phosphoenolpyruvate [mitochondrion] <-> Citrate [mitochondrion] + Phosphoenolpyruvate [cytosol]
   Genes: CTP1

25. Citrate transport  mitochondrial
   Citrate [cytosol] + L_Malate [mitochondrion] <-> Citrate [mitochondrion] + L_Malate [cytosol]
   Genes: CTP1

26. Citrate transport  mitochondrial
   Citrate [cytosol] + Isocitrate [mitochondrion] <-> Citrate [mitochondrion] + Isocitrate [cytosol]
   Genes: CTP1

27. Malate transport  mitochondrial
   L_Malate [cytosol] <-> L_Malate [mitochondrion]
   Genes: DIC1

28. CO2 transport  diffusion   mitochondrial
   CO2 [cytosol] <-> CO2 [mitochondrion]

29. CoA transporter  mitochondrial   irreversible
   Coenzyme_A [cytosol] -> Coenzyme_A [mitochondrion]
   Genes: LEU5

30. Carnithine acetylcarnithine carrier  mitochondrial
   O_Acetylcarnitine [cytosol] + L_Carnitine [mitochondrion] -> O_Acetylcarnitine [mitochondrion] + L_Carnitine [cytosol]
   Genes: CRC1

31. L carnitine transport out of mitochondria via diffusion
   L_Carnitine [mitochondrion] -> L_Carnitine [cytosol]

32. Dihydroxyacetone phosphate transport  mitochondrial
   Dihydroxyacetone_phosphate [mitochondrion] -> Dihydroxyacetone_phosphate [cytosol]

33. Dhnpt mitochondrial transport, EC 5.1.99.
   Dihydroneopterin [cytosol] <-> Dihydroneopterin [mitochondrion]

34. Dihydropteroate mitochondrial transport via diffusion
   Dihydropteroate [cytosol] <-> Dihydropteroate [mitochondrion]

35. D lactate transport  mitochondrial
   D_Lactate [cytosol] <-> D_Lactate [mitochondrion]

36. D lactatepyruvate antiport  mitochondrial
   D_Lactate [cytosol] + Pyruvate [mitochondrion] <-> D_Lactate [mitochondrion] + Pyruvate [cytosol]

37. Pyruvate mitochondrial transport via proton symport
   Pyruvate [cytosol] <-> Pyruvate [mitochondrion]

38. D erythrose 4 phosphate mtiochondrial transport via diffusion
   D Erythrose 4 phosphate [cytosol] <-> D Erythrose 4 phosphate [mitochondrion]

39. Ethanol transport to mitochondria  diffusion
   Ethanol [cytosol] <-> Ethanol [mitochondrion]

40. Formate mitochondrial transport
   Formate [mitochondrion] -> Formate [cytosol]

41. Glycoaldehyde mitochondrial transport
   Glycolaldehyde [cytosol] <-> Glycolaldehyde [mitochondrion]

42. L glutamate transport into mitochondria via hydroxide ion antiport
   L_Glutamate [cytosol] -> L_Glutamate [mitochondrion]

43. Glutamate transport  uniporter   mitochondrial
   L_Glutamate [cytosol] -> L_Glutamate [mitochondrion]
   Genes: AGC1

44. Glycerol 3 phosphate shuttle
   Glycerol 3 phosphate [cytosol] -> Glycerol 3 phosphate [mitochondrion]

45. Glycine mitochondrial transport via proton symport
   Glycine [cytosol] <-> Glycine [mitochondrion]

46. GTPGDP translocase  mitochondrial  electroneutral
   GDP -> GTP  (mitochondrion)
   Genes: GGC1

47. Hydroxymethylglutaryl CoA reversible mitochondrial transport
   Hydroxymethylglutaryl_CoA [cytosol] <-> Hydroxymethylglutaryl_CoA [mitochondrion]

48. Isoamyl alcohol transport  mitochondrial
   Isoamyl_alcohol [cytosol] <-> Isoamyl_alcohol [mitochondrion]

49. Isobutyl alcohol transport  mitochondrial
   isobutyl_alcohol [cytosol] <-> isobutyl_alcohol [mitochondrion]

50. Indole 3 acetaldehyde mitochondrial transport via diffusion
   Indole 3 acetaldehyde [cytosol] <-> Indole 3 acetaldehyde [mitochondrion]

51. Isoleucine transport from mitochondria to cytosol
   L_Isoleucine [mitochondrion] -> L_Isoleucine [cytosol]

52. Tryptophol transport  mitochondrial
   Indole 3 ethanol [cytosol] <-> Indole 3 ethanol [mitochondrion]

53. Isopentenyl diphosphate transport  mitochondrial
   Isopentenyl_diphosphate [cytosol] <-> Isopentenyl_diphosphate [mitochondrion]

54. Oxaloacetate transport  mitochondrial
   Oxaloacetate [cytosol] <-> Oxaloacetate [mitochondrion]
   Genes: OAC1

55. Ornithine mitochondrial transport via proton antiport
   Ornithine [mitochondrion] <-> Ornithine [cytosol]
   Genes: ORT1

56. Phenylacetaldehyde transport  mitochondrial
   Phenylacetaldehyde [cytosol] <-> Phenylacetaldehyde [mitochondrion]

57. Panthetheine 4  phosphate reversible mitochondrial transport
   Pantetheine 4 phosphate [cytosol] <-> Pantetheine 4 phosphate [mitochondrion]

58. Pantothenate mitochondrial transport
   R Pantoate [cytosol] <-> R Pantoate [mitochondrion]

59. Adenosine 3  5  bisphosphate mitochondrial transport
   Adenosine 3 5 bisphosphate [cytosol] <-> Adenosine 3 5 bisphosphate [mitochondrion]

60. Phosphatidate reversible transport  mitochondrial  yeast specific
   Phosphatidate yeast specific [cytosol] <-> Phosphatidate yeast specific [mitochondrion]

61. All trans Pentaprenyl diphosphate transport  mitochondrial
   all trans Pentaprenyl diphosphate [cytosol] <-> all trans Pentaprenyl diphosphate [mitochondrion]

62. Phosphatidylethanolamine mitochondrial transport  yeast specific
   phosphatidylethanolamine yeast specific [cytosol] <-> phosphatidylethanolamine yeast specific [mitochondrion]

63. L proline transport  mitochondrial
   L_Proline [cytosol] <-> L_Proline [mitochondrion]

64. Phosphatidylserine mitochondrial  transport  yeast specific
   phosphatidylserine yeast specific [cytosol] <-> phosphatidylserine yeast specific [mitochondrion]

65. Serine mitochondrial transport via proton symport
   L_Serine [cytosol] <-> L_Serine [mitochondrion]

66. Threonine mitochondrial transport via proton symport
   L_Threonine [cytosol] <-> L_Threonine [mitochondrion]

67. Tyrosine mitochondrial transport via proton symport
   L_Tyrosine [cytosol] <-> L_Tyrosine [mitochondrion]

68. Valine reversible mitochondrial transport via proton symport
   L_Valine [cytosol] <-> L_Valine [mitochondrion]

69. Aspartate glutamate transporter
   L_Aspartate [mitochondrion] + L_Glutamate [cytosol] -> L_Aspartate [cytosol] + L_Glutamate [mitochondrion]
   Genes: AGC1

70. Aspartate mitochondrial transport via proton symport
   L_Aspartate [cytosol] <-> L_Aspartate [mitochondrion]

71. Fumarate reductase  cytosolicmitochondrial, EC 1.3.5.1, 1.3.99.1
   Fumarate -> Succinate  (cytosol)
   Genes: FRD1

72. Succinate transport  mitochondrial
   Succinate [cytosol] -> Succinate [mitochondrion]
   Genes: DIC1

73. Succinate fumarate transport  mitochondrial
   Fumarate [mitochondrion] + Succinate [cytosol] -> Fumarate [cytosol] + Succinate [mitochondrion]
   Genes: SFC1 or DIC1